Viral life cycle - HIV-1 - Escherichia coli APEC O1 (APEC)
KEGG pathway ecv03250
Organism: Escherichia coli APEC O1 (APEC) (Prokaryotes > Bacteria > Enterobacteria > Escherichia)
Projected from a reference pathway through KEGG orthologs, so not all of it need apply to this organism.
Class: Genetic Information Processing > Information processing in viruses

Genes:
  ppiA (APECO1_3093): peptidyl-prolyl cis-trans isomerase [K03767; EC 5.2.1.8]
